One subsystem of iEcHS_1320 (pascalaldo/bigg_models_data), a genome-scale metabolic model of an organism or community that the file does not name: 14 reactions and 21 genes.

1. fumarate reductase, EC 1.3.99.1
   Fumarate + 2-Demethylmenaquinol 8 => Succinate + 2-Demethylmenaquinone 8  (cytosol)
   Genes: EcHS_A4395 and EcHS_A4396 and EcHS_A4397 and EcHS_A4398

2. succinyl-CoA synthetase (ADP-forming), EC 6.2.1.5
   ATP + Succinate + CoA <=> Phosphate + ADP + Succinyl-CoA  (cytosol)
   Genes: EcHS_A0775 and EcHS_A0776

3. fumarase, EC 4.2.1.2
   Fumarate + H2O <=> L-Malate  (cytosol)
   Genes: EcHS_A1687 or EcHS_A1686

4. malate dehydrogenase, EC 1.1.1.299, 1.1.1.37
   NAD+ + L-Malate <=> NADH + Oxaloacetate + H+  (cytosol)
   Genes: EcHS_A3425

5. citrate synthase, EC 2.3.3.1, 2.3.3.16, 2.3.3.3
   Oxaloacetate + H2O + Acetyl-CoA => CoA + Citrate + H+  (cytosol)
   Genes: EcHS_A0768

6. aconitase (half-reaction A, Citrate hydro-lyase), EC 4.2.1.3
   Citrate <=> H2O + cis-Aconitate  (cytosol)
   Genes: EcHS_A0122 or EcHS_A1387

7. aconitase (half-reaction B, Isocitrate hydro-lyase), EC 4.2.1.3
   H2O + cis-Aconitate <=> Isocitrate  (cytosol)
   Genes: EcHS_A0122 or EcHS_A1387

8. isocitrate dehydrogenase (NADP), EC 1.1.1.42
   Isocitrate + NADP+ <=> CO2 + NADPH + 2-Oxoglutarate  (cytosol)
   Genes: EcHS_A1256

9. 2-Oxogluterate dehydrogenase, EC 1.2.1.52, 1.2.4.2, 1.8.1.4
   2-Oxoglutarate + CoA + NAD+ => CO2 + NADH + Succinyl-CoA  (cytosol)
   Genes: EcHS_A0120 and EcHS_A0773 and EcHS_A0774

10. Citrate lyase, EC 4.1.3.6
   Citrate => Oxaloacetate + Acetate  (cytosol)
   Genes: (EcHS_A0666 and EcHS_A0667 and EcHS_A0668) and EcHS_A0665

11. malate oxidase, EC 1.1.5.4
   O2 + L-Malate <=> Oxaloacetate + Hydrogen peroxide  (cytosol)

12. Malate dehydrogenase (ubiquinone 8 as acceptor)
   Ubiquinone-8 + L-Malate => Oxaloacetate + Ubiquinol-8  (cytosol)
   Genes: EcHS_A2349

13. Malate dehydrogenase (menaquinone 8 as acceptor)
   Menaquinone 8 + L-Malate => Oxaloacetate + Menaquinol 8  (cytosol)
   Genes: EcHS_A2349

14. fumarate reductase
   Fumarate + Menaquinol 8 => Menaquinone 8 + Succinate  (cytosol)
   Genes: EcHS_A4395 and EcHS_A4396 and EcHS_A4397 and EcHS_A4398

Genes: EcHS_A0122, EcHS_A1387, EcHS_A0120, EcHS_A0773, EcHS_A0774, EcHS_A0666, EcHS_A0667, EcHS_A0668, EcHS_A0665, EcHS_A0768, EcHS_A4395, EcHS_A4396, EcHS_A4397, EcHS_A4398, EcHS_A1687, EcHS_A1686, EcHS_A1256, EcHS_A3425, EcHS_A2349, EcHS_A0775, EcHS_A0776

Subsystem: Citric Acid Cycle